One subsystem of P_copri (behzadk/ParaGEM), a genome-scale metabolic model of an organism or community that the file does not name: 19 reactions and 21 genes.
The model file names no subsystems; reactions are grouped by the subsystem or pathway that their identifiers have in BiGG, VMH, KEGG or MetaCyc, so a group may be only a fragment of its pathway.

reaction | equation | compartment | EC | gene rule | PMID
3-deoxy-D-arabino-heptulosonate 7-phosphate synthetase | D-Erythrose 4-phosphate + H2O + Phosphoenolpyruvate -> 2-Dehydro-3-deoxy-D-arabino-heptonate 7-phosphate + Phosphate | cytosol | 2.5.1.54 | EFB35751_1 | -
3-dehydroquinate synthase | 2-Dehydro-3-deoxy-D-arabino-heptonate 7-phosphate -> 3-Dehydroquinate + Phosphate | cytosol | 4.2.3.4 | EFB33966_1 or EFB36155_1 | -
3-dehydroquinate dehydratase, irreversible | 3-Dehydroquinate -> 3-Dehydroshikimate + H2O | cytosol | 4.2.1.10 | EFB35259_1 | -
Shikimate dehydrogenase | 3-Dehydroshikimate + H+ + Nicotinamide adenine dinucleotide phosphate - reduced <-> Nicotinamide adenine dinucleotide phosphate + Shikimate | cytosol | 1.1.1.282 | EFB36100_1 | -
Shikimate kinase | ATP + Shikimate -> ADP + H+ + Shikimate 5-phosphate | cytosol | 2.7.1.71 | EFB33966_1 | -
3-phosphoshikimate 1-carboxyvinyltransferase | Phosphoenolpyruvate + Shikimate 5-phosphate <-> 5-O-(1-Carboxyvinyl)-3-phosphoshikimate + Phosphate | cytosol | 2.5.1.19 | EFB34131_1 | -
Chorismate synthase | 5-O-(1-Carboxyvinyl)-3-phosphoshikimate -> Chorismate + Phosphate | cytosol | 4.2.3.5 | EFB36540_1 | -
Anthranilate synthase | Chorismate + L-Glutamine -> Anthranilate + L-Glutamate + H+ + Pyruvate | cytosol | 4.1.3.27 | EFB35042_1 or EFB36948_1 or EFB36949_1 or (EFB36948_1 and EFB36949_1) | -
Anthranilate phosphoribosyltransferase | Anthranilate + 5-Phospho-alpha-D-ribose 1-diphosphate -> Diphosphate + N-(5-Phospho-D-ribosyl)anthranilate | cytosol | 2.4.2.18 | EFB36943_1 or EFB36948_1 or EFB36949_1 | -
Phosphoribosylanthranilate isomerase (irreversible) | N-(5-Phospho-D-ribosyl)anthranilate -> 1-(2-Carboxyphenylamino)-1-deoxy-D-ribulose 5-phosphate | cytosol | 5.3.1.24 | EFB36945_1 | -
Indole-3-glycerol-phosphate synthase | 1-(2-Carboxyphenylamino)-1-deoxy-D-ribulose 5-phosphate + H+ -> C'-(3-Indolyl)-glycerol 3-phosphate + CO2 + H2O | cytosol | 4.1.1.48 | EFB36944_1 | -
Tryptophan synthase (indoleglycerol phosphate) | C'-(3-Indolyl)-glycerol 3-phosphate + L-Serine -> Glyceraldehyde 3-phosphate + H2O + L-Tryptophan | cytosol | 4.2.1.20 | EFB36946_1 or (EFB36119_1 and EFB36946_1) or (EFB36946_1 and EFB36947_1) | -
Tryptophan synthase (indoleglycerol phosphate) | C'-(3-Indolyl)-glycerol 3-phosphate -> Glyceraldehyde 3-phosphate + Indole | cytosol | 4.2.1.20 | EFB36946_1 | -
Tryptophan synthase (indole) | Indole + L-Serine -> H2O + L-Tryptophan | cytosol | 4.2.1.20 | EFB36119_1 or EFB36947_1 | -
Phenylalanine transaminase | 2-Oxoglutarate + L-Phenylalanine <-> L-Glutamate + Phenylpyruvate | cytosol | 2.6.1.9 | EFB33691_1 or EFB34067_1 or EFB35750_1 | -
Tyrosine transaminase | 2-Oxoglutarate + L-Tyrosine <-> 3-(4-Hydroxyphenyl)pyruvate + L-Glutamate | cytosol | 2.6.1.1, 2.6.1.5, 2.6.1.57 | EFB33691_1 or EFB34067_1 or EFB35750_1 | -
Chorismate mutase | Chorismate -> Prephenate | cytosol | 5.4.99.5 | EFB35749_1 or EFB35752_1 | -
Prephenate dehydrogenase | Nicotinamide adenine dinucleotide + Prephenate -> 3-(4-Hydroxyphenyl)pyruvate + CO2 + Nicotinamide adenine dinucleotide - reduced | cytosol | 1.3.1.12 | EFB35752_1 | -
Prephenate dehydratase | H+ + Prephenate -> CO2 + H2O + Phenylpyruvate | cytosol | 4.2.1.91 | EFB35749_1 | -

Subsystem: Tyrosine, Tryptophan, and Phenylalanine Metabolism